Starch and sucrose metabolism in Chlamydophila pecorum (strain ATCC VR-628 / E58)
Subsystem of Path2Models BMID000000141644, a genome-scale metabolic model of Chlamydophila pecorum (strain ATCC VR-628 / E58). It holds 9 reactions and 10 genes.
The model assigns no subsystems; reactions are grouped by the KEGG pathway of their KEGG reaction, so a group may be only a fragment of its pathway. Arrows are two-way because the pipeline did not curate directions.

reaction | equation | compartment | EC | gene rule | PMID
alpha-D-Glucose 6-phosphate ketol-isomerase | beta-D-fructofuranose 6-phosphate(2-) <=> alpha-D-glucose 6-phosphate(2-) | intracellular | 5.3.1.9 | G5S_0002 or MetaCyc_GHCA_2_MONOMER | -
alpha-D-Glucose 1-phosphate 1,6-phosphomutase | alpha-D-glucose 6-phosphate(2-) <=> alpha-D-glucose 1-phosphate(2-) | intracellular | 5.4.2.10, 5.4.2.2, 5.4.2.5, 5.4.2.6, 5.4.2.8 | MetaCyc_GHCA_625_MONOMER | -
ATP:alpha-D-glucose-1-phosphate adenylyltransferase | H(+) + ATP + alpha-D-glucose 1-phosphate(2-) <=> diphosphate(3-) + ADP-D-glucose | intracellular | 2.7.7.27 | G5S_0442 or MetaCyc_GHCA_419_MONOMER | -
ADP-glucose:1,4-alpha-D-glucan 4-alpha-D-glucosyltransferase | linear maltodextrin + ADP <=> ADP-D-glucose + linear maltodextrin | intracellular | 2.4.1.21 | G5S_0089 | -
1,4-alpha-D-Glucan:1,4-alpha-D-glucan 6-alpha-D-(1,4-alpha-D-glucano)-transferase | linear maltodextrin <=> starch | intracellular | 2.4.1.18 | G5S_0600 | -
1,4-alpha-D-Glucan:orthophosphate alpha-D-glucosyltransferase | linear maltodextrin + alpha-D-glucose 1-phosphate(2-) <=> starch + phosphate | intracellular | 2.4.1.1 | G5S_0829 | -
R09995 | alpha,alpha-trehalose <=> starch | intracellular | - | G5S_0750 | -
1,4-alpha-D-Glucan:1,4-alpha-D-glucan 4-alpha-D-glycosyltransferase | maltose <=> D-glucopyranose + linear maltodextrin | intracellular | 2.4.1.25 | G5S_0808 | -
maltose glucohydrolase | maltose + H2O <=> 2 alpha-D-glucose | intracellular | 3.2.1.20 | G5S_0808 | -